Cell wall in Clostridium saccharobutylicum
Subsystem of Clostridium saccharobutylicum (jmcamza/biotech-strains-gems), a genome-scale metabolic model of Clostridium saccharobutylicum. It holds 8 reactions and 4 genes.
The model file names no subsystems; reactions are grouped by the subsystem or pathway that their identifiers have in BiGG, VMH, KEGG or MetaCyc, so a group may be only a fragment of its pathway.

1. Lipoteichoic acid synthesis  n24   linked  glucose substituted (LIPO1S24_BS)
   2400 UDPglucose + 2400 CDPglycerol + Diglucosyl 1 2 diacylglycerol -> 2400 CMP + 4800 H+ + 2400 UDP + Lipoteichoic acid n24 linked glucose substituted  (cytosol)

2. Lipoteichoic acid synthesis  n24   linked  N acetylglucosamine substituted (LIPO2S24_BS)
   2400 UDP-N-acetyl-D-glucosamine + 2400 CDPglycerol + Diglucosyl 1 2 diacylglycerol -> 2400 CMP + 4800 H+ + 2400 UDP + Lipoteichoic acid n24 linked N acetyl D glucosamine  (cytosol)

3. Lipoteichoic acid synthesis  n24   unliked  D alanine substituted (LIPO3S24_BS)
   2400 D-Alanine + 2400 ATP + 2400 H2O + 2400 CDPglycerol + Diglucosyl 1 2 diacylglycerol -> 2400 AMP + 2400 CMP + 4800 H+ + 2400 Diphosphate + Lipoteichoic acid n24 linked D alanine substituted  (cytosol)
   Genes: WP_022750534.1 and WP_022750537.1 and WP_022750541.1 and WP_022750547.1

4. Lipoteichoic acid synthesis  n24   linked  unsubstituted (LIPO4S24_BS)
   2400 CDPglycerol + Diglucosyl 1 2 diacylglycerol -> 2400 CMP + 2400 H+ + Lipoteichoic acid n24 linked unsubstituted  (cytosol)

5. Peptidoglycan subunit synthesis (PPTGS_BS)
   Undecaprenyl-diphospho-N-acetylmuramoyl-(N-acetylglucosamine)-L-ala-D-glu-meso-2,6-diaminopimeloyl-D-ala-D-ala -> H+ + Undecaprenyl diphosphate + Peptidoglycan subunit of Bacillus subtilis  (cytosol)

6. Glycerol teichoic acid  n45   unlinked  unsubstituted (TECA1S45)
   UDP-N-acetyl-D-glucosamine + UDP-N-acetyl-D-mannosamine + 45 CDPglycerol -> 45 CMP + 46 H+ + UDP + UMP + Glycerol teichoic acid n45 unlinked unsubstituted  (cytosol)

7. Glycerol teichoic acid  n45   unlinked  D ala substituted (TECA2S45)
   45 D-Alanine + 45 ATP + 45 H2O + UDP-N-acetyl-D-glucosamine + UDP-N-acetyl-D-mannosamine + 45 CDPglycerol -> 45 AMP + 45 CMP + 91 H+ + 45 Diphosphate + UDP + UMP + Glycerol teichoic acid n45 unlinked D ala substituted  (cytosol)

8. Glycerol teichoic acid  n45   unlinked  glucose substituted (TECA3S45)
   H2O + UDP-N-acetyl-D-glucosamine + UDP-N-acetyl-D-mannosamine + 45 UDPglucose + 45 CDPglycerol -> 45 CMP + 91 H+ + 46 UDP + UMP + Glycerol teichoic acid n45 unlinked glucose substituted  (cytosol)

Genes: WP_022750534.1, WP_022750537.1, WP_022750541.1, WP_022750547.1